A KEGG organism pathway
Organism: Ruegeria sp. YS9 (Prokaryotes > Bacteria > Alphaproteobacteria > Ruegeria)
Projected from a reference pathway through KEGG orthologs, so not all of it need apply to this organism.
Only part of this genome's gene assignments is listed here.

## Reactions
* D-Glucose 1-phosphate => dTDP-glucose. dTTP + D-Glucose 1-phosphate <=> Diphosphate + dTDP-glucose (R02328, EC 2.7.7.24). Catalysed by glucose-1-phosphate thymidylyltransferase: rfbA (NOR97_17240).
* dTDP-glucose => dTDP-4-oxo-6-deoxy-D-glucose. dTDP-glucose <=> dTDP-4-oxo-6-deoxy-D-glucose + H2O (R06513, EC 4.2.1.46). Catalysed by dTDP-glucose 4,6-dehydratase: rfbB (NOR97_17230).

The pathway described above: Acarbose and validamycin biosynthesis - Ruegeria sp. YS9
KEGG pathway ruy00525
Class: Metabolism > Biosynthesis of other secondary metabolites
